A KEGG organism pathway
Organism: Microbacterium sp. Clip185 (Prokaryotes > Bacteria > Actinomycetota > Microbacterium)
The steps and any description are KEGG's general ones. This genome's genes are matched to them by orthology.
Only part of this genome's gene assignments is listed here.

## Genes
* rho (PQV94_04795): transcription termination factor Rho [K03628]
* recQ (PQV94_14960): ATP-dependent DNA helicase RecQ [K03654; EC 5.6.2.4]
* dnaK (PQV94_00730): molecular chaperone DnaK [K04043]
* groL (PQV94_11280): chaperonin GroEL [K04077; EC 5.6.1.7]
* ppk2 (PQV94_09805): polyphosphate kinase [K22468; EC 2.7.4.34]

The pathway described above: RNA degradation - Microbacterium sp. Clip185
KEGG pathway mcli03018
Class: Genetic Information Processing > Folding, sorting and degradation

The correct processing, quality control and turnover of cellular RNA molecules are critical to many aspects in the expression of genetic information. In eukaryotes, two major pathways of mRNA decay exist and both pathways are initiated by poly(A) shortening of the mRNA. In the 5' to 3' pathway, this is followed by decapping which then permits the 5' to 3' exonucleolytic degradation of transcripts. In the 3' to 5' pathway, the exosome, a large multisubunit complex, plays a key role. The exosome exists in archaeal cells, too. In bacteria, endoribonuclease E, a key enzyme involved in RNA decay and processing, organizes a protein complex called degradosome. RNase E or R interacts with the phosphate-dependent exoribonuclease polynucleotide phosphorylase, DEAD-box helicases, and additional factors in the RNA-degrading complex.
